486.36 (emmamglass/PATHGENN): fatty acid beta-oxidation II (peroxisome)
Organism: Neisseria lactamica
3 reactions and 2 genes.
The model file names no subsystems; reactions are grouped by the subsystem or pathway that their identifiers have in BiGG, VMH, KEGG or MetaCyc, so a group may be only a fragment of its pathway.
Gene identifiers with a prefix, such as sphz:E3D81_05400, appear to be sequence matches in KEGG and can belong to other species.

1. Acyl-Coa Oxidase (rxn35692_c), EC 1.3.3.6
   Myristoyl-CoA + O2 -> (2E)-Tetradecenoyl-CoA + H2O2  (cytosol)
   Genes: sphz:E3D81_05400

2. Acyl-Coa Oxidase (rxn35691_c), EC 1.3.3.6
   O2 + Palmitoyl-CoA -> (2E)-Hexadecenoyl-CoA + H2O2  (cytosol)
   Genes: sphz:E3D81_05400

3. Acyl-Coa Oxidase (rxn35693_c), EC 1.3.3.6
   Hexanoyl-CoA + O2 -> (2E)-Hexenoyl-CoA + H2O2  (cytosol)
   Genes: sphz:E3D81_05400 or fnu:FN1424

Genes: sphz:E3D81_05400, fnu:FN1424